One subsystem of AGORA2 Staphylococcus pseudintermedius HKU10 03, a genome-scale metabolic model of Staphylococcus pseudintermedius HKU10 03, version 2.01: 29 reactions and 30 genes.

reaction | equation | compartment | EC | gene rule | PMID
4-amino-4-deoxychorismate synthase | chorismate + L-glutamine => 4-amino-4-deoxychorismate + L-glutamate | cytosol | 2.6.1.85 | 937773.3.421_21.peg or 937773.3.422_22.peg | -
4-aminobenzoate synthase | 4-amino-4-deoxychorismate => 4-Aminobenzoate + H+ + Pyruvate | cytosol | 4.1.3.38 | 937773.3.423.peg | -
dihydropteroate synthase | 2-Amino-4-hydroxy-6-hydroxymethyl-7,8-dihydropteridine + 4-Aminobenzoate => Dihydropteroate + H2O | cytosol | 2.5.1.15 | (SPSINT_RS00890 or folP [WP_014614791.1]) or WP_015729138.1 | -
dihydrofolate synthase | ATP + Dihydropteroate + L-glutamate => ADP + 7,8-Dihydrofolate + H+ + phosphate | cytosol | 6.3.2.12 | 937773.3.1418_11_19.peg | -
dihydrofolate reductase | 7,8-Dihydrofolate + NADP+ <=> Folate + NADPH | cytosol | 1.5.1.3 | SPSINT_RS05765 or P3U61_RS06615 [WP_015729124.1] or SPSINT_RS10375 | -
Dihydrofolate Reductase | 7,8-Dihydrofolate + H+ + NADPH <=> NADP+ + 5,6,7,8-Tetrahydrofolate | cytosol | 1.5.1.3 | 937773.3.1137_12.peg or 937773.3.2037_12.peg | -
5-Formyltetrahydrofolate:L-glutamate N-formiminotransferase | 5-formyltetrahydrofolate(2-) + L-glutamate <=> H+ + N-Formyl-L-glutamate + 5,6,7,8-Tetrahydrofolate | cytosol | - | SPSINT_RS04695 or WP_015729012.1 | -
TetrahydrofolateL-glutamate gamma-ligase (ADP-forming) | ATP + L-glutamate + 5,6,7,8-Tetrahydrofolate => ADP + H+ + phosphate + Tetrahydrofolyl-[Glu](2) | cytosol | 6.3.2.17 | 937773.3.1418_11_19.peg | -
Formate-Tetrahydrofolate Ligase | ATP + Formate + 5,6,7,8-Tetrahydrofolate => 10-Formyltetrahydrofolate + ADP + phosphate | cytosol | 6.3.2.17 | P3U61_RS05140 [WP_015729324.1] or SPSINT_RS07535 | -
Folylpolyglutamate Synthetase (10Fthf) | 10-Formyltetrahydrofolate + ATP + 4 L-glutamate => 10-formyltetrahydrofolate-[Glu](5) + ADP + 3 H2O + H+ + phosphate | cytosol | 6.3.2.17 | SPSINT_RS07150 and SPSINT_RS07150 | -
Methenyltetrahydrofolate Cyclohydrolase | H2O + 5,10-Methenyltetrahydrofolate <=> 10-Formyltetrahydrofolate + H+ | cytosol | 3.5.4.9 | (SPSINT_RS07535 or P3U61_RS05140 [WP_015729324.1]) or (SPSINT_RS03950 and SPSINT_RS03950) | -
Glutamate formiminotransferase (EC 2.1.2.5) @ Glutamate formyltransferase | 5-Formiminotetrahydrofolate + L-glutamate <=> N-Formimidoyl-L-glutamate + H+ + 5,6,7,8-Tetrahydrofolate | cytosol | 2.1.2.5 | SPSINT_RS04695 or WP_015729012.1 | -
Glycine Cleavage System | Glycine + NAD+ + 5,6,7,8-Tetrahydrofolate => CO2 + 5,10-Methylenetetrahydrofolate + NADH + Ammonium | cytosol | 2.1.2.10 | SPSINT_RS03995 or WP_015728945.1 | -
methylenetetrahydrofolate reductase NADPH2 | 5-Methyltetrahydrofolate + NADP+ <=> 2 H+ + 5,10-Methylenetetrahydrofolate + NADPH | cytosol | 1.5.1.20 | SPSINT_RS00100 | -
Methylenetetrahydrofolate Dehydrogenase (NADP) | 5,10-Methylenetetrahydrofolate + NADP+ <=> 5,10-Methenyltetrahydrofolate + NADPH | cytosol | 1.5.1.5 | SPSINT_RS03950 and SPSINT_RS03950 | -
aminomethyltransferase | 5-formyltetrahydrofolate(2-) + H+ <=> H2O + 5,10-Methenyltetrahydrofolate | cytosol | - | SPSINT_RS03995 or WP_015728945.1 | -
rxn03005 | N2-Formyl-N1-(5-phospho-D-ribosyl)glycinamide + 2 H+ + 5,6,7,8-Tetrahydrofolate <=> N1-(5-Phospho-D-ribosyl)glycinamide + H2O + 5,10-Methenyltetrahydrofolate | cytosol | - | WP_015728945.1 or SPSINT_RS03995 | -
dihydropteroate synthase | 2-Amino-4-hydroxy-6-hydroxymethyl-7,8-dihydropteridine diphosphate + 4-Aminobenzoate => Dihydropteroate + Diphosphate | cytosol | 2.5.1.15 | 937773.3.176.peg | -
alkaline phosphatase (Dihydroneopterin) | 7,8-dihydroneopterin 3-triphosphate(4-) + 3 H2O => Dihydroneopterin + 2 H+ + 3 phosphate | cytosol | 3.1.3.1 | SPSINT_RS11350 or WP_015729697.1 | -
dihydroneopterin aldolase | Dihydroneopterin => 2-Amino-4-hydroxy-6-hydroxymethyl-7,8-dihydropteridine + glycolaldehyde | cytosol | 4.1.2.25 | 937773.3.177_7.peg | -
2-amino-4-hydroxy-6-hydroxymethyldihydropteridine diphosphokinase | 2-Amino-4-hydroxy-6-hydroxymethyl-7,8-dihydropteridine + ATP => 2-Amino-4-hydroxy-6-hydroxymethyl-7,8-dihydropteridine diphosphate + AMP + H+ | cytosol | 2.7.6.3 | 937773.3.178.peg | -
Meso-diaminopimelate D-dehydrogenase | meso-2,6-Diaminoheptanedioate + H2O + NADP+ <=> H+ + L-2-Amino-6-oxopimelate + NADPH + Ammonium | cytosol | 1.4.1.16 | 937773.3.1109.peg | -
Dihydroneopterin triphosphate pyrophosphatase | 7,8-dihydroneopterin 3-triphosphate(4-) + H2O => Dihydroneopterin monophosphate + H+ + Diphosphate | cytosol | 3.6.1.- | - | -
Dihydroneopterin monophosphate dephosphorylase | Dihydroneopterin monophosphate + H2O => Dihydroneopterin + phosphate | cytosol | 3.6.1.- | - | -
5-Formethyltetrahydrofolate Cyclo-Ligase | 5-formyltetrahydrofolate(2-) + ATP => ADP + 5,10-Methenyltetrahydrofolate + phosphate | cytosol | 6.3.3.2 | WP_014613814.1 or SPSINT_RS06615 | -
GTP 7, 8-8, 9-Dihydrolase | GTP + H2O => Formamidopyrimidine nucleoside triphosphate | cytosol | 3.5.4.16 | SPSINT_RS01295 | -
Formamidopyrimidine Nucleoside Triphosphate 7, 8-8, 9-Dihydrolase | Formamidopyrimidine nucleoside triphosphate + H2O => 2,5-Diaminopyrimidine nucleoside triphosphate + Formate + H+ | cytosol | 3.5.4.16 | SPSINT_RS01295 | -
GTP 7, 8-8, 9-Dihydrolase | 2,5-Diaminopyrimidine nucleoside triphosphate => 2,5-Diamino-6-(5-triphosphoryl-3,4-trihydroxy-2-oxopentyl)- amino-4-oxopyrimidine | cytosol | 3.5.4.16 | SPSINT_RS01295 | -
2-Amino-4-Hydroxy-6- (Erythro-1, 2, 3-Trihydroxypropyl) Dihydropteridine Triphosphate 7, 8-8, 9-Dihydrolase | 7,8-dihydroneopterin 3-triphosphate(4-) + H2O => 2,5-Diamino-6-(5-triphosphoryl-3,4-trihydroxy-2-oxopentyl)- amino-4-oxopyrimidine | cytosol | 3.5.4.16 | SPSINT_RS01295 | -

Subsystem: Folate metabolism